# Starch and sucrose metabolism - Rhizobium sp. ACO-34A
KEGG pathway rhia00500
Organism: Rhizobium sp. ACO-34A (Prokaryotes > Bacteria > Alphaproteobacteria > Rhizobium)
Genes are placed on KEGG's reference pathway by orthology. The organism may not use every step.
Only part of this genome's gene assignments is listed here.
Class: Metabolism > Carbohydrate metabolism

Glycogen degradation, glycogen => glucose-6P (module M00855, partly present)
1. Starch => D-Glucose 1-phosphate. Starch + Orthophosphate <=> Amylose + D-Glucose 1-phosphate (R02111, EC 2.4.1.1). Catalysed by glycogen phosphorylase: ACO34A_16960.
2. D-Glucose 1-phosphate <=> D-Glucose 6-phosphate (R08639, EC 5.4.2.2). Catalysed by phosphoglucomutase: ACO34A_16980.

Further reactions
  D-Glucose 1-phosphate => ADP-glucose. ATP + D-Glucose 1-phosphate <=> Diphosphate + ADP-glucose (R00948, EC 2.7.7.27). Catalysed by glucose-1-phosphate adenylyltransferase: ACO34A_16970.
  Cellobiose => D-Glucose. Cellobiose + H2O <=> 2 D-Glucose (R00306, EC 3.2.1.21). Catalysed by beta-glucosidase: ACO34A_17240.
  Cellodextrin => Cellobiose + D-Glucose. Cellodextrin + (n-2) H2O <=> (n-2) D-Glucose + Cellobiose (R02887, EC 3.2.1.21). Catalysed by beta-glucosidase: ACO34A_17240.
  Maltose => D-Glucose. Maltose + H2O <=> 2 D-Glucose (R00028, EC 3.2.1.20). Catalysed by alpha-glucosidase: ACO34A_04555.
  Sucrose => D-Glucose + D-Fructose. Sucrose + H2O <=> D-Fructose + D-Glucose (R00801, EC 3.2.1.20). Catalysed by alpha-glucosidase: ACO34A_04555.
  beta-D-Glucoside => D-Glucose. beta-D-Glucoside + H2O <=> D-Glucose + ROH (R03527, EC 3.2.1.21). Catalysed by beta-glucosidase: ACO34A_17240.

Modules complete in this genome
  Glycogen biosynthesis, glucose-1P => glycogen/starch (M00854)
